Drug metabolism in Mus musculus (part 2 of 3)
Subsystem of iMM_madrid (HelikarLab/COMO), a genome-scale metabolic model of Mus musculus. It holds 573 reactions and 68 genes.

181. CRVSitr
   cerivastatin [cytosol] <=> cerivastatin [endoplasmic reticulum]

182. Demethylation of cerivastatin to M1 in hepatocytes
   S-Adenosyl-L-Homocysteine + 2 H+ + NADPH + Oxygen + cerivastatin => S-Adenosyl-L-Methionine + NADP+ + Hydrogen Peroxide + cerivastatin-M1  (endoplasmic reticulum)
   Genes: Cyp2c38 or Cyp2c29 or Cyp2c39 or Cyp3a25 or Cyp3a13 or Cyp3a16 or Cyp3a44 or Cyp3a11 or Cyp3a59 or Cyp3a57 or Cyp3a41b

183. Spontaneous conversion of glucuronide to cerivastatin-M22 in hepatocytes
   S-Adenosyl-L-Methionine + cerivastatin-M1-glucuronide => S-Adenosyl-L-Homocysteine + H+ + D-Glucuronate + cerivastatin-M22  (endoplasmic reticulum)

184. Demethylation of 13-O-desmethyl-tacrolimus to 13,31-O-Didesmethyl-tacrolimus in hepatocytes
   S-Adenosyl-L-Homocysteine + H+ + 13-O-desmethyl tacrolimus, 13-DMT or M-I => S-Adenosyl-L-Methionine + 13,31-O-Didesmethyl-tacrolimus  (endoplasmic reticulum)

185. 13HTACRitr
   13,31-O-Didesmethyl-tacrolimus [endoplasmic reticulum] <=> 13,31-O-Didesmethyl-tacrolimus [cytosol]

186. Efflux of 13,31-O-Didesmethyl-tacrolimus into bile
   H2O [cytosol] + ATP [cytosol] + 13,31-O-Didesmethyl-tacrolimus [cytosol] => ADP [cytosol] + H+ [cytosol] + Orthophosphate [cytosol] + 13,31-O-Didesmethyl-tacrolimus [extracellular space]

187. Exit of 13,31-O-Didesmethyl-tacrolimus into hepatic vein
   13,31-O-Didesmethyl-tacrolimus [cytosol] => 13,31-O-Didesmethyl-tacrolimus [extracellular space]

188. Spontaneous conversion of glucuronide to cerivastatin-M31 in hepatocytes
   S-Adenosyl-L-Methionine + cerivastatin-M23-glucuronide => S-Adenosyl-L-Homocysteine + H+ + D-Glucuronate + cerivastatin-M31  (endoplasmic reticulum)

189. Demethylation of 31-O-desmethyl-tacrolimus to 13,31-O-Didesmethyl-tacrolimus in hepatocytes
   S-Adenosyl-L-Homocysteine + H+ + 31-DMT or M-II, 31-O-desmethyl tacrolimus => S-Adenosyl-L-Methionine + 13,31-O-Didesmethyl-tacrolimus  (endoplasmic reticulum)

190. TMACMPhr
   S-Adenosyl-L-Methionine + H+ + NADPH + Oxygen + NAPQI + 3'-Phosphoadenylyl Sulfate => S-Adenosyl-L-Homocysteine + NADP+ + H2O + thiomethyl-conjugate-acetaminophen + Adenosine 3,5-Bismonophosphate  (endoplasmic reticulum)

191. Demthylation of tacrolimus to 13-O-desmethyl tacrolimus in hepatocytes
   S-Adenosyl-L-Homocysteine + H+ + Tacrolimus => S-Adenosyl-L-Methionine + 13-O-desmethyl tacrolimus, 13-DMT or M-I  (endoplasmic reticulum)

192. Demthylation of 13-O-desmethyl tacrolimus to 13,15-O-didesmethyl tacrolimus in hepatocytes
   S-Adenosyl-L-Homocysteine + H+ + 13-O-desmethyl tacrolimus, 13-DMT or M-I => S-Adenosyl-L-Methionine + 13,15-O-didesmethyl tacrolimus  (endoplasmic reticulum)

193. 1513TACRitr
   13,15-O-didesmethyl tacrolimus [endoplasmic reticulum] <=> 13,15-O-didesmethyl tacrolimus [cytosol]

194. Efflux of 13,15-O-didesmethyl tacrolimus into intestinal lumen by ABC transporter
   H2O [cytosol] + ATP [cytosol] + 13,15-O-didesmethyl tacrolimus [cytosol] => ADP [cytosol] + H+ [cytosol] + Orthophosphate [cytosol] + 13,15-O-didesmethyl tacrolimus [extracellular space]

195. Exit of 13,15-O-didesmethyl tacrolimus into portal blood
   13,15-O-didesmethyl tacrolimus [cytosol] <=> 13,15-O-didesmethyl tacrolimus [extracellular space]

196. 13DMTitr
   13-O-desmethyl tacrolimus, 13-DMT or M-I [endoplasmic reticulum] <=> 13-O-desmethyl tacrolimus, 13-DMT or M-I [cytosol]

197. Efflux of 13-O-desmethyl tacrolimus into intestinal lumen by ABC transporter
   H2O [cytosol] + ATP [cytosol] + 13-O-desmethyl tacrolimus, 13-DMT or M-I [cytosol] => ADP [cytosol] + H+ [cytosol] + Orthophosphate [cytosol] + 13-O-desmethyl tacrolimus, 13-DMT or M-I [extracellular space]

198. Exit of 13-O-desmethyl tacrolimus into portal blood
   13-O-desmethyl tacrolimus, 13-DMT or M-I [cytosol] <=> 13-O-desmethyl tacrolimus, 13-DMT or M-I [extracellular space]

199. Demthylation of 15-O-desmethyl tacrolimus to 13,15-O-didesmethyl tacrolimus in hepatocytes
   S-Adenosyl-L-Homocysteine + H+ + 15-DMT or M-III, 15-O-desmethyl tacrolimus => S-Adenosyl-L-Methionine + 13,15-O-didesmethyl tacrolimus  (endoplasmic reticulum)

200. Demethylation of 15-O-desmethyl tacrolimus to 15, 31-O-Didesmethyl-tacrolimus in hepatocytes
   S-Adenosyl-L-Homocysteine + H+ + 15-DMT or M-III, 15-O-desmethyl tacrolimus => S-Adenosyl-L-Methionine + 15, 31-O-Didesmethyl-tacrolimus  (endoplasmic reticulum)

201. 1531TACRitr
   15, 31-O-Didesmethyl-tacrolimus [endoplasmic reticulum] <=> 15, 31-O-Didesmethyl-tacrolimus [cytosol]

202. Efflux of 15, 31-O-Didesmethyl-tacrolimus into bile
   H2O [cytosol] + ATP [cytosol] + 15, 31-O-Didesmethyl-tacrolimus [cytosol] => ADP [cytosol] + H+ [cytosol] + Orthophosphate [cytosol] + 15, 31-O-Didesmethyl-tacrolimus [extracellular space]

203. Exit of 15, 31-O-Didesmethyl-tacrolimus into hepatic vein
   15, 31-O-Didesmethyl-tacrolimus [cytosol] => 15, 31-O-Didesmethyl-tacrolimus [extracellular space]

204. Demethylation of 31-O-desmethyl tacrolimus to 15, 31-O-Didesmethyl-tacrolimus in hepatocytes
   S-Adenosyl-L-Homocysteine + H+ + 31-DMT or M-II, 31-O-desmethyl tacrolimus => S-Adenosyl-L-Methionine + 15, 31-O-Didesmethyl-tacrolimus  (endoplasmic reticulum)

205. Demethylation of tacrolimus to 15-O-desmethyl tacrolimus in hepatocytes
   S-Adenosyl-L-Homocysteine + H+ + Tacrolimus => S-Adenosyl-L-Methionine + 15-DMT or M-III, 15-O-desmethyl tacrolimus  (endoplasmic reticulum)

206. 15DMTitr
   15-DMT or M-III, 15-O-desmethyl tacrolimus [endoplasmic reticulum] <=> 15-DMT or M-III, 15-O-desmethyl tacrolimus [cytosol]

207. Efflux of 15-O-desmethyl tacrolimus into intestinal lumen by ABC transporter
   H2O [cytosol] + ATP [cytosol] + 15-DMT or M-III, 15-O-desmethyl tacrolimus [cytosol] => ADP [cytosol] + H+ [cytosol] + Orthophosphate [cytosol] + 15-DMT or M-III, 15-O-desmethyl tacrolimus [extracellular space]

208. Exit of 15-O-desmethyl tacrolimus into portal blood
   15-DMT or M-III, 15-O-desmethyl tacrolimus [cytosol] <=> 15-DMT or M-III, 15-O-desmethyl tacrolimus [extracellular space]

209. Demethylation of tacrolimus to 31-O-desmethyl tacrolimus in hepatocytes
   S-Adenosyl-L-Homocysteine + H+ + Tacrolimus => S-Adenosyl-L-Methionine + 31-DMT or M-II, 31-O-desmethyl tacrolimus  (endoplasmic reticulum)

210. 31DMTitr
   31-DMT or M-II, 31-O-desmethyl tacrolimus [endoplasmic reticulum] <=> 31-DMT or M-II, 31-O-desmethyl tacrolimus [cytosol]

211. Efflux of 31-O-desmethyl tacrolimus into intestinal lumen by ABC transporter
   H2O [cytosol] + ATP [cytosol] + 31-DMT or M-II, 31-O-desmethyl tacrolimus [cytosol] => ADP [cytosol] + H+ [cytosol] + Orthophosphate [cytosol] + 31-DMT or M-II, 31-O-desmethyl tacrolimus [extracellular space]

212. Exit of 31-O-desmethyl tacrolimus into portal blood
   31-DMT or M-II, 31-O-desmethyl tacrolimus [cytosol] <=> 31-DMT or M-II, 31-O-desmethyl tacrolimus [extracellular space]

213. Demethylation of cerivastatin-M23 to M24 in hepatocytes
   S-Adenosyl-L-Homocysteine + 2 H+ + NADPH + Oxygen + cerivastatin-M23 => S-Adenosyl-L-Methionine + NADP+ + Hydrogen Peroxide + cerivastatin-M24  (endoplasmic reticulum)
   Genes: Cyp2c38 or Cyp2c29 or Cyp2c39 or Cyp3a25 or Cyp3a13 or Cyp3a16 or Cyp3a44 or Cyp3a11 or Cyp3a59 or Cyp3a57 or Cyp3a41b

214. CRVSM24itr
   cerivastatin-M24 [endoplasmic reticulum] <=> cerivastatin-M24 [cytosol]

215. Efflux of cerivastatin-M24 into bile
   H2O [cytosol] + ATP [cytosol] + cerivastatin-M24 [cytosol] => ADP [cytosol] + H+ [cytosol] + Orthophosphate [cytosol] + cerivastatin-M24 [extracellular space]
   Genes: Abcg2

216. Exit of cerivastatin-M24 into hepatic vein
   cerivastatin-M24 [cytosol] <=> cerivastatin-M24 [extracellular space]

217. Oxidation of fluvastatin to N-desisopropyl-fluvastatin in hepatocytes
   3 S-Adenosyl-L-Homocysteine + 4 H+ + NADPH + Oxygen + fluvastatin => 3 S-Adenosyl-L-Methionine + NADP+ + Hydrogen Peroxide + N-desisopropyl-fluvastatin  (endoplasmic reticulum)
   Genes: Cyp2c66 or Cyp2c65

218. DESFVSitr
   N-desisopropyl-fluvastatin [cytosol] <=> N-desisopropyl-fluvastatin [endoplasmic reticulum]

219. Oxidation of pravastatin to desacyl pravastatin in hepatocytes
   5 S-Adenosyl-L-Homocysteine + 6 H+ + NADPH + pravastatin => 5 S-Adenosyl-L-Methionine + NADP+ + 2 H2O + desacyl dehydro-pravastatin  (endoplasmic reticulum)
   Genes: Cyp3a25 or Cyp3a13 or Cyp3a16 or Cyp3a44 or Cyp3a11 or Cyp3a59 or Cyp3a57 or Cyp3a41b

220. DSPVSitr
   desacyl dehydro-pravastatin [endoplasmic reticulum] <=> desacyl dehydro-pravastatin [cytosol]

221. Efflux of desacyl dehydro-pravastatin into bile
   H2O [cytosol] + ATP [cytosol] + desacyl dehydro-pravastatin [cytosol] => ADP [cytosol] + H+ [cytosol] + Orthophosphate [cytosol] + desacyl dehydro-pravastatin [extracellular space]
   Genes: Abcc2 or Abcg2 or Abcb11

222. Exit of desacyl dehydro-pravastatin into hepatic vein
   desacyl dehydro-pravastatin [cytosol] <=> desacyl dehydro-pravastatin [extracellular space]

223. Formation of epoxy derivative of tacrolimus in hepatocytes
   3 S-Adenosyl-L-Homocysteine + 3 H+ + Oxygen + Tacrolimus => 3 S-Adenosyl-L-Methionine + 31-O-Desmethyl,19-Hydroxy,37, 39-Epoxy-tacrolimus  (endoplasmic reticulum)

224. EPOXTACitr
   31-O-Desmethyl,19-Hydroxy,37, 39-Epoxy-tacrolimus [cytosol] <=> 31-O-Desmethyl,19-Hydroxy,37, 39-Epoxy-tacrolimus [endoplasmic reticulum]

225. Glucuronidation of 3-methoxy-acetaminophen in hepatocytes
   S-Adenosyl-L-Homocysteine + Uridine-5'-Diphosphate-Glucuronate + 3-methoxy-acetaminophen => S-Adenosyl-L-Methionine + Uridine Diphosphate + glucuronide-conjugate of 3-methoxy-acetaminophen  (endoplasmic reticulum)
   Genes: Ugt1a9 or Ugt1a10 or Ugt1a6a or Ugt1a7c or Ugt1a6b or Ugt1a1

226. GLC3MEACPitr
   glucuronide-conjugate of 3-methoxy-acetaminophen [cytosol] <=> glucuronide-conjugate of 3-methoxy-acetaminophen [endoplasmic reticulum]

227. Demethylation of rosuvastatin in hepatocytes
   2 S-Adenosyl-L-Homocysteine + H+ + NADPH + Oxygen + rosuvastatin => 2 S-Adenosyl-L-Methionine + NADP+ + Hydrogen Peroxide + N-desmethyl-rosuvastatin  (endoplasmic reticulum)
   Genes: Cyp2c66 or Cyp2c65 or Cyp2c29

228. NDERSVitr
   N-desmethyl-rosuvastatin [cytosol] <=> N-desmethyl-rosuvastatin [endoplasmic reticulum]

229. Demethylation of nitropyridine metabolite of nifedipine in hepatocytes
   S-Adenosyl-L-Homocysteine + Nitropyridine metabolite of nifedipine => S-Adenosyl-L-Methionine + acid metabolite of nifedipine  (endoplasmic reticulum)

230. Oxidation of acid metabolite of nifedipine in hepatocytes
   H+ + NADPH + Oxygen + acid metabolite of nifedipine => NADP+ + H2O + hydroxy metabolite of nifedipine  (endoplasmic reticulum)
   Genes: Cyp3a25 or Cyp3a13 or Cyp3a16 or Cyp3a44 or Cyp3a11 or Cyp3a59 or Cyp3a57 or Cyp3a41b or Cyp3a41a

231. NFDOHitr
   hydroxy metabolite of nifedipine [endoplasmic reticulum] <=> hydroxy metabolite of nifedipine [cytosol]

232. Lactonization of hydroxy metabolite of nifedipine in hepatocytes
   H+ + hydroxy metabolite of nifedipine <=> H2O + lactone form of nifedipine  (cytosol)

233. Exit of lactone form of nifedipine into portal vein
   lactone form of nifedipine [cytosol] <=> lactone form of nifedipine [extracellular space]

234. Exit of hydroxy metabolite of nifedipine into portal vein
   hydroxy metabolite of nifedipine [cytosol] <=> hydroxy metabolite of nifedipine [extracellular space]

235. NFDACitr
   acid metabolite of nifedipine [endoplasmic reticulum] <=> acid metabolite of nifedipine [cytosol]

236. Exit of acid metabolite of nifedipine into portal vein
   acid metabolite of nifedipine [cytosol] <=> acid metabolite of nifedipine [extracellular space]

237. PAPitr
   Adenosine 3,5-Bismonophosphate [endoplasmic reticulum] <=> Adenosine 3,5-Bismonophosphate [cytosol]

238. Glucuronidation of thiomethyl-acetaminophen conjugate in hepatocytes
   Uridine-5'-Diphosphate-Glucuronate + thiomethyl-conjugate-acetaminophen => H+ + Uridine Diphosphate + glucuronide-thiomethyl-acetaminophen conjugate  (endoplasmic reticulum)

239. GTACMPitr
   glucuronide-thiomethyl-acetaminophen conjugate [cytosol] <=> glucuronide-thiomethyl-acetaminophen conjugate [endoplasmic reticulum]

240. Formation of thiomethyl-sulphoxide-conjugate of acetaminophen in hepatocytes
   H+ + NADPH + Oxygen + thiomethyl-conjugate-acetaminophen => NADP+ + H2O + thiomethyl-sulphoxide-conjugate-acetaminophen  (endoplasmic reticulum)

241. Glucuronidation of thiomethyl-sulphoxide-conjugate of acetaminophen in hepatocytes
   Uridine-5'-Diphosphate-Glucuronate + thiomethyl-sulphoxide-conjugate-acetaminophen => H+ + Uridine Diphosphate + thiomethyl-sulphoxide-acetaminophen-glucuronide  (endoplasmic reticulum)

242. TSACMGLUCitr
   thiomethyl-sulphoxide-acetaminophen-glucuronide [cytosol] <=> thiomethyl-sulphoxide-acetaminophen-glucuronide [endoplasmic reticulum]

243. THSACMPitr
   thiomethyl-sulphoxide-conjugate-acetaminophen [endoplasmic reticulum] <=> thiomethyl-sulphoxide-conjugate-acetaminophen [cytosol]

244. Sulphation of thiomethyl-sulphoxide-conjugate of acetaminophen in hepatocytes
   3'-Phosphoadenylyl Sulfate + thiomethyl-sulphoxide-conjugate-acetaminophen => H+ + Adenosine 3,5-Bismonophosphate + thiomethyl-sulphoxide-acetaminophen-sulphate  (cytosol)

245. Efflux of thiomethyl-sulphoxide-acetaminophen-sulphate into hepatic vein
   H2O [cytosol] + ATP [cytosol] + thiomethyl-sulphoxide-acetaminophen-sulphate [cytosol] => ADP [cytosol] + H+ [cytosol] + Orthophosphate [cytosol] + thiomethyl-sulphoxide-acetaminophen-sulphate [extracellular space]

246. TMACMPitr
   thiomethyl-conjugate-acetaminophen [endoplasmic reticulum] <=> thiomethyl-conjugate-acetaminophen [cytosol]

247. Sulphation of thiomethyl-acetaminophen conjugate in hepatocytes
   3'-Phosphoadenylyl Sulfate + thiomethyl-conjugate-acetaminophen => H+ + Adenosine 3,5-Bismonophosphate + sulphate-conjugate of thiomethyl-acetaminophen  (cytosol)

248. Efflux of sulphate-thiomethyl-acetaminophen conjugate into hepatic vein
   H2O [cytosol] + ATP [cytosol] + sulphate-conjugate of thiomethyl-acetaminophen [cytosol] => ADP [cytosol] + H+ [cytosol] + Orthophosphate [cytosol] + sulphate-conjugate of thiomethyl-acetaminophen [extracellular space]

249. CRVSM31itr
   cerivastatin-M31 [cytosol] <=> cerivastatin-M31 [endoplasmic reticulum]

250. CRVSM22itr
   cerivastatin-M22 [endoplasmic reticulum] <=> cerivastatin-M22 [cytosol]

251. De-lactonization of cerivastatin-M22 to cerivastatin-M1 in hepatocytes
   H2O + H+ + S-Adenosyl-L-Homocysteine + cerivastatin-M22 => S-Adenosyl-L-Methionine + cerivastatin-M1  (cytosol)

252. Formation of 3-methoxy-acetaminophen in hepatocytes
   S-Adenosyl-L-Methionine + 3-hydroxy-acetaminophen => H+ + S-Adenosyl-L-Homocysteine + 3-methoxy-acetaminophen  (cytosol)

253. Sulphation of 3-methoxy-acetaminophen in hepatocytes
   3'-Phosphoadenylyl Sulfate + S-Adenosyl-L-Homocysteine + 3-methoxy-acetaminophen => Adenosine 3,5-Bismonophosphate + S-Adenosyl-L-Methionine + sulphate-conjugate-3-methoxy-acetaminophen  (cytosol)

254. Thioesterase/ hydrolase for release of des-isoproylpropionic-acid-fluvastatin in hepatocytes
   H2O + 2 S-Adenosyl-L-Methionine + des-isoproylpropionic-acid-fluvastatin-CoA => 2 H+ + 2 S-Adenosyl-L-Homocysteine + CoA + des-isoproylpropionic-acid-fluvastatin  (cytosol)

255. Demethylation of AM1A to AM1A4N in hepatocytes
   H+ + S-Adenosyl-L-Homocysteine + AM1A (cyclosporine) => S-Adenosyl-L-Methionine + AM1A4N (cyclosporine)  (cytosol)

256. Efflux of AM1A4N-cyclosporine into bile
   H2O [cytosol] + ATP [cytosol] + AM1A4N (cyclosporine) [cytosol] => ADP [cytosol] + H+ [cytosol] + Orthophosphate [cytosol] + AM1A4N (cyclosporine) [extracellular space]

257. Demethylation of AM1c9 to AM1c4N9 in hepatocytes (alternative mechanism)
   H+ + S-Adenosyl-L-Homocysteine + AM1c9 (cyclosporine) => S-Adenosyl-L-Methionine + AM1c4N9 (cyclosporine)  (cytosol)

258. Efflux of AM1c4N9-cyclosporine into bile
   H2O [cytosol] + ATP [cytosol] + AM1c4N9 (cyclosporine) [cytosol] => ADP [cytosol] + H+ [cytosol] + Orthophosphate [cytosol] + AM1c4N9 (cyclosporine) [extracellular space]

259. Demethylation of AM9 to AM4N9 in hepatocytes
   H+ + S-Adenosyl-L-Homocysteine + AM9 (cyclosporine) => S-Adenosyl-L-Methionine + AM4N9 (cyclosporine)  (cytosol)

260. Efflux of AM4N9-cyclosporine into hepatic vein
   AM4N9 (cyclosporine) [cytosol] <=> AM4N9 (cyclosporine) [extracellular space]

261. Efflux of AM4N9-cyclosporine into bile
   H2O [cytosol] + ATP [cytosol] + AM4N9 (cyclosporine) [cytosol] => ADP [cytosol] + H+ [cytosol] + Orthophosphate [cytosol] + AM4N9 (cyclosporine) [extracellular space]

262. AM4N9CSitr
   AM4N9 (cyclosporine) [endoplasmic reticulum] <=> AM4N9 (cyclosporine) [cytosol]

263. Demethylation of cyclosporine to AM4N in hepatocytes
   H+ + S-Adenosyl-L-Homocysteine + cyclosporine => S-Adenosyl-L-Methionine + AM4N (cyclosporine)  (cytosol)

264. Efflux of AM4N-cyclosporine into bile
   H2O [cytosol] + ATP [cytosol] + AM4N (cyclosporine) [cytosol] => ADP [cytosol] + H+ [cytosol] + Orthophosphate [cytosol] + AM4N (cyclosporine) [extracellular space]

265. Efflux of AM4N (cyclosporine) into portal blood
   AM4N (cyclosporine) [cytosol] <=> AM4N (cyclosporine) [extracellular space]

266. AM4NCSitr
   AM4N (cyclosporine) [cytosol] <=> AM4N (cyclosporine) [endoplasmic reticulum]

267. Oxidation of AM4N to AM4N9 in hepatocytes
   H+ + NADPH + Oxygen + AM4N (cyclosporine) => NADP+ + H2O + AM4N9 (cyclosporine)  (endoplasmic reticulum)

268. De-lactonization of cerivastatin-M31 to cerivastatin-M23 in hepatocytes
   H2O + H+ + S-Adenosyl-L-Homocysteine + cerivastatin-M31 => S-Adenosyl-L-Methionine + cerivastatin-M23  (cytosol)

269. Efflux of cerivastatin-M23 into bile
   H2O [cytosol] + ATP [cytosol] + cerivastatin-M23 [cytosol] => ADP [cytosol] + H+ [cytosol] + Orthophosphate [cytosol] + cerivastatin-M23 [extracellular space]
   Genes: Abcg2

270. Exit of cerivastatin-M23 into hepatic vein
   cerivastatin-M23 [cytosol] <=> cerivastatin-M23 [extracellular space]

271. Exit of des-isoproylpropionic-acid-fluvastatin into hepatic vein
   des-isoproylpropionic-acid-fluvastatin [cytosol] <=> des-isoproylpropionic-acid-fluvastatin [extracellular space]

272. Efflux of sulphate-conjugate-3-methoxy-acetaminophen into hepatic vein
   H2O [cytosol] + ATP [cytosol] + sulphate-conjugate-3-methoxy-acetaminophen [cytosol] => ADP [cytosol] + H+ [cytosol] + Orthophosphate [cytosol] + sulphate-conjugate-3-methoxy-acetaminophen [extracellular space]

273. 3MEACMPitr
   3-methoxy-acetaminophen [cytosol] <=> 3-methoxy-acetaminophen [endoplasmic reticulum]

274. Exit of cerivastatin-M1 into hepatic vein
   cerivastatin-M1 [cytosol] <=> cerivastatin-M1 [extracellular space]

275. Efflux of cerivastatin-M1 into bile
   H2O [cytosol] + ATP [cytosol] + cerivastatin-M1 [cytosol] => ADP [cytosol] + H+ [cytosol] + Orthophosphate [cytosol] + cerivastatin-M1 [extracellular space]
   Genes: Abcg2

276. Hydroxylation of cerivastatin-M1 to M24 in hepatocytes
   H+ + NADPH + Oxygen + cerivastatin-M1 => NADP+ + H2O + cerivastatin-M24  (endoplasmic reticulum)
   Genes: Cyp2c38 or Cyp2c29 or Cyp2c39 or Cyp3a25 or Cyp3a13 or Cyp3a16 or Cyp3a44 or Cyp3a11 or Cyp3a59 or Cyp3a57 or Cyp3a41b

277. Glucuronidation of cerivastatin-M1
   Uridine-5'-Diphosphate-Glucuronate + cerivastatin-M1 => H+ + Uridine Diphosphate + cerivastatin-M1-glucuronide  (endoplasmic reticulum)
   Genes: Ugt1a1 or Ugt1a2

278. Beta-glucuronidase of cerivastatin-M1-glucuronide to M1 form
   H2O + cerivastatin-M1-glucuronide => D-Glucuronate + cerivastatin-M1  (endoplasmic reticulum)
   Genes: Gusb

279. Hydroxylation of cerivastatin to M23 in hepatocytes
   H+ + NADPH + Oxygen + cerivastatin => NADP+ + H2O + cerivastatin-M23  (endoplasmic reticulum)
   Genes: Cyp2c38 or Cyp2c29 or Cyp2c39

280. Glucuronidation of cerivastatin-M23
   Uridine-5'-Diphosphate-Glucuronate + cerivastatin-M23 => H+ + Uridine Diphosphate + cerivastatin-M23-glucuronide  (endoplasmic reticulum)
   Genes: Ugt1a1 or Ugt1a2

281. Beta-glucuronidase of cerivastatin-M23-glucuronide to M23 form
   H2O + cerivastatin-M23-glucuronide => D-Glucuronate + cerivastatin-M23  (endoplasmic reticulum)
   Genes: Gusb

282. Uptake of fluvastatin by enterocytes
   Bicarbonate [cytosol] + fluvastatin [extracellular space] <=> Bicarbonate [extracellular space] + fluvastatin [cytosol]
   Genes: Slco2b1

283. Efflux of fluvastatin into bile for excretion into faeces
   H2O [cytosol] + ATP [cytosol] + fluvastatin [cytosol] => ADP [cytosol] + H+ [cytosol] + Orthophosphate [cytosol] + fluvastatin [extracellular space]

284. Efflux of fluvastatin from enterocytes into portal blood
   fluvastatin [cytosol] <=> fluvastatin [extracellular space]

285. Threo isomer formation of fluvastatin
   fluvastatin => threo-isomer of fluvastain  (cytosol)

286. Exit of threo-isomer of fluvastain into hepatic vein for excretion in urine
   threo-isomer of fluvastain [cytosol] <=> threo-isomer of fluvastain [extracellular space]

287. FVSitx
   fluvastatin [cytosol] <=> fluvastatin [peroxisome]

288. Formation of deoxy-fluvastatin-dinor
   NAD+ + CoA + H2O + fluvastatin => H+ + NADH + Acetyl Coenzyme A + Hydrogen Peroxide + deoxy-fluvastatin-dinor  (peroxisome)
   Genes: Acox1 or Ehhadh or Hsd17b4 or Acaa1b

289. DEOXFVSitx
   deoxy-fluvastatin-dinor [cytosol] <=> deoxy-fluvastatin-dinor [peroxisome]

290. FVSCOAhc
   ATP + CoA + fluvastatin => AMP + Diphosphate + fluvastatin-CoA form  (cytosol)

291. FVSCOAitx
   fluvastatin-CoA form [cytosol] <=> fluvastatin-CoA form [peroxisome]

292. Beta oxidation (4 cycles) & CYP oxidation of fluvastatin-CoA to des-isoproylpropionic-acid-fluvastatin-CoA in hepatocytes
   4 NAD+ + 4 CoA + 2 Oxygen + NADPH + fluvastatin-CoA form => 4 H+ + 4 NADH + 4 Acetyl Coenzyme A + 2 Hydrogen Peroxide + 2 H2O + NADP+ + des-isoproylpropionic-acid-fluvastatin-CoA  (peroxisome)
   Genes: Acox1 or Ehhadh or Hsd17b4 or Acaa1b or Cyp2c66 or Cyp2c65

293. PROFVSCOAitx
   des-isoproylpropionic-acid-fluvastatin-CoA [peroxisome] <=> des-isoproylpropionic-acid-fluvastatin-CoA [cytosol]

294. FVSitr
   fluvastatin [cytosol] <=> fluvastatin [endoplasmic reticulum]

295. Oxidation of fluvastatin to 5-hydroxy-fluvastatin in hepatocytes
   H+ + NADPH + Oxygen + fluvastatin => NADP+ + H2O + 5-hydroxy-fluvastatin  (endoplasmic reticulum)
   Genes: Cyp2c66 or Cyp2c65 or Cyp3a25 or Cyp3a13 or Cyp3a16 or Cyp3a44 or Cyp3a11 or Cyp3a59 or Cyp3a57 or Cyp3a41b or Cyp2c38 or Cyp2c29 or Cyp2c39 or Cyp2d22

296. Glucuronidation of 5-hydroxy-fluvastatin
   Uridine-5'-Diphosphate-Glucuronate + 5-hydroxy-fluvastatin => H+ + Uridine Diphosphate + 5-hydroxy-fluvastatin-glucuronide  (endoplasmic reticulum)

297. 5OHFVSGLUitr
   5-hydroxy-fluvastatin-glucuronide [cytosol] <=> 5-hydroxy-fluvastatin-glucuronide [endoplasmic reticulum]

298. Glucuronidation of 6-hydroxy-fluvastatin
   Uridine-5'-Diphosphate-Glucuronate + 5-hydroxy-fluvastatin => H+ + Uridine Diphosphate + 6-hydroxy-fluvastatin-glucuronide  (endoplasmic reticulum)

299. 6OHFVSGLUitr
   6-hydroxy-fluvastatin-glucuronide [cytosol] <=> 6-hydroxy-fluvastatin-glucuronide [endoplasmic reticulum]

300. 5OHFVSitr
   5-hydroxy-fluvastatin [endoplasmic reticulum] <=> 5-hydroxy-fluvastatin [cytosol]

301. Efflux of 5-hydroxy-fluvastatin into bile for excretion into faeces
   H2O [cytosol] + ATP [cytosol] + 5-hydroxy-fluvastatin [cytosol] => ADP [cytosol] + H+ [cytosol] + Orthophosphate [cytosol] + 5-hydroxy-fluvastatin [extracellular space]

302. Oxidation of fluvastatin to 6-hydroxy-fluvastatin in hepatocytes
   H+ + NADPH + Oxygen + fluvastatin => NADP+ + H2O + 6-hydroxy-fluvastatin  (endoplasmic reticulum)
   Genes: Cyp2c66 or Cyp2c65

303. 6OHFVSitr
   6-hydroxy-fluvastatin [cytosol] <=> 6-hydroxy-fluvastatin [endoplasmic reticulum]

304. Glucuronidation of fluvastatin
   Uridine-5'-Diphosphate-Glucuronate + fluvastatin => H+ + Uridine Diphosphate + fluvstatin-glucuronide  (endoplasmic reticulum)

305. Spontaneous conversion of glucuronide to trans-lactone-fluvastatin in hepatocytes
   fluvstatin-glucuronide => D-Glucuronate + trans-lactone-fluvastatin  (endoplasmic reticulum)

306. Hydrolysis of lactone to fluvastatin in hepatocytes
   H2O + trans-lactone-fluvastatin => fluvastatin  (endoplasmic reticulum)

307. TLACFVSitr
   trans-lactone-fluvastatin [endoplasmic reticulum] <=> trans-lactone-fluvastatin [cytosol]

308. Exit of trans-lactone-fluvastatin into hepatic vein for excretion in urine
   trans-lactone-fluvastatin [cytosol] <=> trans-lactone-fluvastatin [extracellular space]

309. Uptake of pitavastatin by enterocytes
   Bicarbonate [cytosol] + pitavastatin [extracellular space] <=> Bicarbonate [extracellular space] + pitavastatin [cytosol]
   Genes: Slco1a5 or Slco2b1

310. Uptake of pravastatin by enterocytes
   Bicarbonate [cytosol] + pravastatin [extracellular space] <=> Bicarbonate [extracellular space] + pravastatin [cytosol]
   Genes: Slco2b1

311. Uptake of rosuvastatin by enterocytes
   Bicarbonate [cytosol] + rosuvastatin [extracellular space] <=> Bicarbonate [extracellular space] + rosuvastatin [cytosol]
   Genes: Slco1a5 or Slco2b1

312. Uptake of simvastatin by hepatocytes
   Bicarbonate [cytosol] + simvastatin lactone form [extracellular space] <=> Bicarbonate [extracellular space] + simvastatin lactone form [cytosol]
   Genes: Slco2b1

313. Efflux of simvastatin by P-gp from the enterocytes into lumen
   H2O [cytosol] + ATP [cytosol] + simvastatin lactone form [cytosol] => ADP [cytosol] + H+ [cytosol] + Orthophosphate [cytosol] + simvastatin lactone form [extracellular space]
   Genes: Abcb1b

314. Uptake of simvastatin by enterocytes
   simvastatin lactone form [extracellular space] <=> simvastatin lactone form [cytosol]

315. Conversion of simvastatin pro-drug to active form
   H2O + simvastatin lactone form => H+ + simvastatin dihydroxy acid form  (cytosol)
   Genes: Pon3

316. Efflux of simvastatin dihydroxy acid form into bile
   H2O [cytosol] + ATP [cytosol] + simvastatin dihydroxy acid form [cytosol] => ADP [cytosol] + H+ [cytosol] + Orthophosphate [cytosol] + simvastatin dihydroxy acid form [extracellular space]
   Genes: Abcb1b

317. Efflux of simvastatin dihydroxy acid form into hepatic vein
   simvastatin dihydroxy acid form [cytosol] <=> simvastatin dihydroxy acid form [extracellular space]

318. Conversion of open acid form to lactone form of simvastatin
   ATP + simvastatin dihydroxy acid form => AMP + Diphosphate + simvastatin lactone form  (cytosol)

319. SMVitr
   simvastatin lactone form [cytosol] <=> simvastatin lactone form [endoplasmic reticulum]

320. Formation of 3,5-dihydrodoil simvastatin
   H+ + NADPH + Oxygen + simvastatin lactone form => NADP+ + H2O + 3',5'-dihydrodiol-simvastatin-lactone form  (endoplasmic reticulum)
   Genes: Cyp3a25 or Cyp3a13 or Cyp3a16 or Cyp3a44 or Cyp3a11 or Cyp3a59 or Cyp3a57 or Cyp3a41b or Cyp3a41a or Cyp2c38 or Cyp2c29 or Cyp2c39 or Cyp2d22

321. 35DSMVitr
   3',5'-dihydrodiol-simvastatin-lactone form [endoplasmic reticulum] <=> 3',5'-dihydrodiol-simvastatin-lactone form [cytosol]

322. Efflux of 3,5-dihydrodiol-simvastatin-lactone form into bile
   H2O [cytosol] + ATP [cytosol] + 3',5'-dihydrodiol-simvastatin-lactone form [cytosol] => ADP [cytosol] + H+ [cytosol] + Orthophosphate [cytosol] + 3',5'-dihydrodiol-simvastatin-lactone form [extracellular space]

323. Oxidation of simvastatin to 6-beta-hydroxy simvastatin
   H+ + NADPH + Oxygen + simvastatin lactone form => NADP+ + H2O + 6'-beta-hydroxy simvastatin lactone  (endoplasmic reticulum)
   Genes: Cyp3a25 or Cyp3a13 or Cyp3a16 or Cyp3a44 or Cyp3a11 or Cyp3a59 or Cyp3a57 or Cyp3a41b or Cyp3a41a or Cyp2c38 or Cyp2c29 or Cyp2c39 or Cyp2d22

324. Acid catalyzed rearrangement of 6-beta-hydroxy-simvastatin to 3-hydroxy simvastatin
   6'-beta-hydroxy simvastatin lactone => 3'-hydroxy-simvastatin-lactone form  (endoplasmic reticulum)
   Genes: Cyp3a25 or Cyp3a13 or Cyp3a16 or Cyp3a44 or Cyp3a11 or Cyp3a59 or Cyp3a57 or Cyp3a41b or Cyp3a41a or Cyp2c38 or Cyp2c29 or Cyp2c39 or Cyp2d22

325. 3HSMVitr
   3'-hydroxy-simvastatin-lactone form [endoplasmic reticulum] <=> 3'-hydroxy-simvastatin-lactone form [cytosol]

326. Conversion of 3-hydroxy simvastatin lactone to acid form
   H2O + 3'-hydroxy-simvastatin-lactone form => H+ + 3'-hydroxy-simvastatin-acid form  (cytosol)
   Genes: Pon3

327. Efflux of 3-hydroxy-simvastatin-acid form into bile
   H2O [cytosol] + ATP [cytosol] + 3'-hydroxy-simvastatin-acid form [cytosol] => ADP [cytosol] + H+ [cytosol] + Orthophosphate [cytosol] + 3'-hydroxy-simvastatin-acid form [extracellular space]

328. 6HSMVitr
   6'-beta-hydroxy simvastatin lactone [endoplasmic reticulum] <=> 6'-beta-hydroxy simvastatin lactone [cytosol]

329. Conversion of 6-beta-hydroxy simvastatin lactone to acid form
   H2O + 6'-beta-hydroxy simvastatin lactone => H+ + 6'-beta-hydroxy simvastatin acid  (cytosol)
   Genes: Pon3

330. Efflux of 6-beta-hydroxy simvastatin acid into bile
   H2O [cytosol] + ATP [cytosol] + 6'-beta-hydroxy simvastatin acid [cytosol] => ADP [cytosol] + H+ [cytosol] + Orthophosphate [cytosol] + 6'-beta-hydroxy simvastatin acid [extracellular space]

331. Oxidation of simvastatin to 6-exomethylene lactone form
   H+ + NADPH + Oxygen + simvastatin lactone form => NADP+ + 2 H2O + 6'-exomethylene-simvastatin-lactone form  (endoplasmic reticulum)
   Genes: Cyp3a25 or Cyp3a13 or Cyp3a16 or Cyp3a44 or Cyp3a11 or Cyp3a59 or Cyp3a57 or Cyp3a41b or Cyp3a41a or Cyp2c38 or Cyp2c29 or Cyp2c39 or Cyp2d22

332. Oxidation of 6-exomethylene simvastatin to 6-beta-hydroxy carboxy simvastatin lactone form
   NADPH + 2 Oxygen + 6'-exomethylene-simvastatin-lactone form => NADP+ + Hydrogen Peroxide + 6'-beta-carboxy-simvastatin-lactone form  (endoplasmic reticulum)
   Genes: Cyp3a25 or Cyp3a13 or Cyp3a16 or Cyp3a44 or Cyp3a11 or Cyp3a59 or Cyp3a57 or Cyp3a41b or Cyp3a41a or Cyp2c38 or Cyp2c29 or Cyp2c39 or Cyp2d22

333. 6CSMVitr
   6'-beta-carboxy-simvastatin-lactone form [cytosol] <=> 6'-beta-carboxy-simvastatin-lactone form [endoplasmic reticulum]

334. Oxidation of 6-exomethylene simvastatin to 6-beta-hydroxy methyl simvastatin
   H+ + NADPH + Oxygen + H2O + 6'-exomethylene-simvastatin-lactone form => NADP+ + Hydrogen Peroxide + 6'-beta-hydroxy-methyl-simvastatin-lactone form  (endoplasmic reticulum)
   Genes: Cyp3a25 or Cyp3a13 or Cyp3a16 or Cyp3a44 or Cyp3a11 or Cyp3a59 or Cyp3a57 or Cyp3a41b or Cyp3a41a or Cyp2c38 or Cyp2c29 or Cyp2c39 or Cyp2d22

335. 6HMSMVitr
   6'-beta-hydroxy-methyl-simvastatin-lactone form [cytosol] <=> 6'-beta-hydroxy-methyl-simvastatin-lactone form [endoplasmic reticulum]

336. SMVACIDitr
   simvastatin dihydroxy acid form [cytosol] <=> simvastatin dihydroxy acid form [endoplasmic reticulum]

337. Glucuronidation of the open acid form of simvastatin
   Uridine-5'-Diphosphate-Glucuronate + simvastatin dihydroxy acid form => Uridine Diphosphate + simvastatin-acyl-glucuronide  (endoplasmic reticulum)
   Genes: Ugt1a1 or Ugt1a2

338. Beta-glucuronidation of simvastatin-acyl-glucuronide to simvastatin dihydroxy acid form
   H2O + simvastatin-acyl-glucuronide => H+ + D-Glucuronate + simvastatin dihydroxy acid form  (endoplasmic reticulum)
   Genes: Gusb

339. Spontaneous conversion of glucuronide to lactone form of simvastatin
   simvastatin-acyl-glucuronide => D-Glucuronate + simvastatin lactone form  (endoplasmic reticulum)

340. Efflux of rosuvastatin by BCRP from the enterocytes into lumen
   H2O [cytosol] + ATP [cytosol] + rosuvastatin [cytosol] => ADP [cytosol] + H+ [cytosol] + Orthophosphate [cytosol] + rosuvastatin [extracellular space]
   Genes: Abcg2

341. Exit of rosuvastatin into hepatic vein
   rosuvastatin [cytosol] <=> rosuvastatin [extracellular space]

342. RSVitr
   rosuvastatin [cytosol] <=> rosuvastatin [endoplasmic reticulum]

343. Glucuronidation of rosuvastatin in hepatocytes
   2 Uridine-5'-Diphosphate-Glucuronate + rosuvastatin => 2 Uridine Diphosphate + rosuvastatin-glucuronide  (endoplasmic reticulum)

344. Spontaneous conversion to rosuvastatin-5S-lactone in hepatocytes
   rosuvastatin-glucuronide => 2 D-Glucuronate + rosuvastatin-5S-lactone  (endoplasmic reticulum)

345. RSVLACitr
   rosuvastatin-5S-lactone [cytosol] <=> rosuvastatin-5S-lactone [endoplasmic reticulum]

346. Beta-glucuronidase of rosuvastatin-glucuronide in hepatocytes
   2 H2O + rosuvastatin-glucuronide => 2 H+ + 2 D-Glucuronate + rosuvastatin  (endoplasmic reticulum)

347. Isomerization of pravastatin to 3-alpha-iso-pravastatin in hepatocytes
   pravastatin => 3-alpha-iso-pravastatin  (cytosol)

348. Isomerization of pravastatin to 6-epi-pravastatin in hepatocytes
   pravastatin => 6-epipravastatin  (cytosol)

349. Pravastatin efflux into lumen for excretion into feces
   H2O [cytosol] + ATP [cytosol] + pravastatin [cytosol] => ADP [cytosol] + H+ [cytosol] + Orthophosphate [cytosol] + pravastatin [extracellular space]
   Genes: Abcc2 or Abcg2

350. Uptake of pravastatin by enterocytes via proton coupled mechanism
   H+ [extracellular space] + pravastatin [extracellular space] <=> H+ [cytosol] + pravastatin [cytosol]

351. Pravastatin exit into portal blood
   pravastatin [cytosol] <=> pravastatin [extracellular space]

352. PVSitr
   pravastatin [cytosol] <=> pravastatin [endoplasmic reticulum]

353. Conversion of pravastatin to 3-alpha-5-beta-dihydroxy pravastatin in entercoytes
   H+ + 2 NADPH + 2 Oxygen + pravastatin => 2 NADP+ + 2 H2O + 3'-alpha,5'beta-dihydroxy-pravastatin / 3'-alpha5'beta6'beta-trihydroxy pravastatin  (endoplasmic reticulum)
   Genes: Cyp3a25 or Cyp3a13 or Cyp3a16 or Cyp3a44 or Cyp3a11 or Cyp3a59 or Cyp3a57 or Cyp3a41b

354. Oxidation of pravastatin to 3-hydroxy pravastatin in hepatocytes
   H+ + NADPH + Oxygen + pravastatin => NADP+ + H2O + 3'-S-hydroxy-pravastatin  (endoplasmic reticulum)
   Genes: Cyp3a25 or Cyp3a13 or Cyp3a16 or Cyp3a44 or Cyp3a11 or Cyp3a59 or Cyp3a57 or Cyp3a41b or Cyp4f13 or Cyp4f18

355. Glucuronidation of pravastatin in hepatocytes
   Uridine-5'-Diphosphate-Glucuronate + pravastatin => H+ + Uridine Diphosphate + pravastatin glucuronide  (endoplasmic reticulum)

356. PVSGLUCitr
   pravastatin glucuronide [endoplasmic reticulum] <=> pravastatin glucuronide [cytosol]

357. Efflux of pravastatin glucuronide into bile
   H2O [cytosol] + ATP [cytosol] + pravastatin glucuronide [cytosol] => ADP [cytosol] + H+ [cytosol] + Orthophosphate [cytosol] + pravastatin glucuronide [extracellular space]
   Genes: Abcc2 or Abcg2 or Abcb11

358. Exit of pravastatin glucuronide into hepatic vein
   pravastatin glucuronide [cytosol] <=> pravastatin glucuronide [extracellular space]

359. Formation of triol metabolite of pravastatin in hepatocytes
   2 H+ + 2 NADPH + 2 Oxygen + pravastatin => 2 NADP+ + Hydrogen Peroxide + triol metabolite of pravastatin  (endoplasmic reticulum)
   Genes: Cyp3a25 or Cyp3a13 or Cyp3a16 or Cyp3a44 or Cyp3a11 or Cyp3a59 or Cyp3a57 or Cyp3a41b

360. Oxidation of triol metabolite to 3-keto-5,6,-dihydroxy-pravastatin in hepatocytes
   H+ + NADPH + Oxygen + triol metabolite of pravastatin => NADP+ + 2 H2O + 3-keto-5,6,-dihydroxy-pravastatin  (endoplasmic reticulum)
   Genes: Cyp3a25 or Cyp3a13 or Cyp3a16 or Cyp3a44 or Cyp3a11 or Cyp3a59 or Cyp3a57 or Cyp3a41b

361. 56DHPVSitr
   3-keto-5,6,-dihydroxy-pravastatin [endoplasmic reticulum] <=> 3-keto-5,6,-dihydroxy-pravastatin [cytosol]

362. Efflux of 3-keto-5,6,-dihydroxy-pravastatin into bile
   H2O [cytosol] + ATP [cytosol] + 3-keto-5,6,-dihydroxy-pravastatin [cytosol] => ADP [cytosol] + H+ [cytosol] + Orthophosphate [cytosol] + 3-keto-5,6,-dihydroxy-pravastatin [extracellular space]
   Genes: Abcc2 or Abcg2 or Abcb11

363. Exit of 3-keto-5,6,-dihydroxy-pravastatin into hepatic vein
   3-keto-5,6,-dihydroxy-pravastatin [cytosol] <=> 3-keto-5,6,-dihydroxy-pravastatin [extracellular space]

364. TRIPVSitr
   triol metabolite of pravastatin [endoplasmic reticulum] <=> triol metabolite of pravastatin [cytosol]

365. Efflux of triol metabolite of pravastatin into bile
   H2O [cytosol] + ATP [cytosol] + triol metabolite of pravastatin [cytosol] => ADP [cytosol] + H+ [cytosol] + Orthophosphate [cytosol] + triol metabolite of pravastatin [extracellular space]
   Genes: Abcc2 or Abcg2 or Abcb11

366. Exit of triol metabolite of pravastatin into hepatic vein
   triol metabolite of pravastatin [cytosol] <=> triol metabolite of pravastatin [extracellular space]